One subsystem of AGORA2 Enterococcus faecalis UAA907, a genome-scale metabolic model of Enterococcus faecalis UAA907, version 2.01: 4 reactions and 4 genes.

1. Acetoacetyl Coenzyme A:Acetate Coa-Transferase, EC 6.2.1.16
   Acetoacetate + ATP + CoA → Acetoacetyl-CoA + AMP + Diphosphate  (cytosol)
   Genes: unknown gene and SCS_RS05375

2. 2-Oxobutanoate formate lyase, EC 2.3.1.54
   2-Oxobutanoate + CoA → Formate + Propanoyl-CoA  (cytosol)
   Genes: SCS_RS11300

3. Phosphate acetyltransferase, EC 2.3.1.8
   phosphate + Propanoyl-CoA → CoA + Propanoyl phosphate  (cytosol)
   Genes: SCS_RS07115

4. Propionate kinase, EC 2.7.2.1
   ADP + Propanoyl phosphate ⇌ ATP + Propionate  (cytosol)
   Genes: SCS_RS12830

Genes: SCS_RS05375, SCS_RS11300, SCS_RS12830, SCS_RS07115

Subsystem: Propanoate metabolism